One subsystem of NM10 (wtscott31/megasphaera-mjr8396c-gem), a genome-scale metabolic model of an organism or community that the file does not name: 4 reactions and 2 genes.

1. D-glucose-6-phosphate aldose-ketose-isomerase, EC 5.3.1.9
   D-glucose-6-phosphate <-> D-fructose-6-phosphate  (cytosol)
   Genes: APHY01000009_1_47 or APHY01000084_1_6
   KEGG R00771; MetaNetX MNXR106678

2. beta-D-Glucose 6-phosphate ketol-isomerase, EC 5.3.1.9
   beta-D-Glucose 6-phosphate <-> D-fructose-6-phosphate  (cytosol)
   Genes: APHY01000009_1_47 or APHY01000084_1_6

3. alpha-D-Glucose 6-phosphate ketol-isomerase, EC 5.3.1.9
   D-glucose-6-phosphate <-> beta-D-Glucose 6-phosphate  (cytosol)
   Genes: APHY01000009_1_47 or APHY01000084_1_6

4. alpha-D-Glucose 6-phosphate ketol-isomerase, EC 5.3.1.9
   6-O-phosphonato-alpha-D-glucopyranose <-> 6-O-phosphonato-beta-D-fructofuranose  (cytosol)
   Genes: APHY01000009_1_47 or APHY01000084_1_6

Subsystem: GDP-mannose biosynthesis